One subsystem of TgondiiRH (maureencarey/paradigm), a genome-scale metabolic model of an organism or community that the file does not name: 3 reactions.
The model file names no subsystems; reactions are grouped by the subsystem or pathway that their identifiers have in BiGG, VMH, KEGG or MetaCyc, so a group may be only a fragment of its pathway.

1. Imidazolonepropionase, EC 3.5.2.7
   4-Imidazolone-5-propanoate + H2O → N-Formimidoyl-L-glutamate + H+  (cytoplasm)

2. Formimidoyltransferase cyclodeaminase, EC 2.1.2.5, 4.3.1.4
   N-Formimidoyl-L-glutamate [cytoplasm] + H+ [cytoplasm] + 5,6,7,8-Tetrahydrofolate [cytoplasm] → 5-Formiminotetrahydrofolate [cytoplasm] + L_Glutamate [cytosol]

3. Histidase r, EC 4.3.1.3
   L_Histidine [cytosol] → Ammonium [cytoplasm] + Urocanate [cytoplasm]

Subsystem: Histidine metabolism